A KEGG organism pathway
Organism: Bifidobacterium bifidum PRL2010 (Prokaryotes > Bacteria > Actinomycetota > Bifidobacterium)
Genes are placed on KEGG's reference pathway by orthology. The organism may not use every step.

Reactions:
- Enzyme N6-(dihydrolipoyl)lysine => Enzyme N6-(lipoyl)lysine. Enzyme N6-(dihydrolipoyl)lysine + NAD+ <=> Enzyme N6-(lipoyl)lysine + NADH + H+ (R07618, EC 1.8.1.4). Catalysed by dihydrolipoyl dehydrogenase: pdhD (BBPR_0690).
- 4-Trimethylammoniobutanal => 4-Trimethylammoniobutanoate. 4-Trimethylammoniobutanal + NAD+ + H2O <=> 4-Trimethylammoniobutanoate + NADH + H+ (R03283, EC 1.2.1.3). Catalysed by aldehyde dehydrogenase (NAD+): aldH (BBPR_1364).

This pathway is Lysine degradation - Bifidobacterium bifidum PRL2010.
KEGG pathway bbp00310
Class: Metabolism > Amino acid metabolism
